Metabolism of xenobiotics by cytochrome P450 in Hutsoniella sourekii ATCC 700629
Subsystem of 1408438.3 (emmamglass/ProbioticsAndWomensHealth), a genome-scale metabolic model of Hutsoniella sourekii ATCC 700629. It holds 19 reactions and 2 genes.
The model file names no subsystems; reactions are grouped by the subsystem or pathway that their identifiers have in BiGG, VMH, KEGG or MetaCyc, so a group may be only a fragment of its pathway.
Identifiers like reu:Reut_A1487 are KEGG genes, often of other species, which seem to stand in for this genome's matching genes.

1. glutathione-S-transferase, EC 2.5.1.18
   2,3-Epoxyaflatoxin B1 + GSH ⇌ Aflatoxin B1exo-8,9-epoxide-GSH  (cytosol)
   Genes: reu:Reut_A1487 or abs:AZOBR_p1130155

2. 1,1-Dichloroethylene-Epoxide:Glutathione S-(Chloroepoxyethyl)Transferase [2-(S-Glutathionyl)Acetyl-Chloride-Forming], EC 2.5.1.18
   2,2-Dichlorooxirane + GSH ⇌ 2-(S-Glutathionyl)acetyl chloride + Cl- + H+  (cytosol)
   Genes: reu:Reut_A1487 or abs:AZOBR_p1130155

3. Trichloroethene:Glutathione S-(1,2-Dichlorovinyl)Transferase, EC 2.5.1.18
   TCE + GSH ⇌ DCVG + H+ + Cl-  (cytosol)
   Genes: reu:Reut_A1487 or abs:AZOBR_p1130155

4. 2-(S-Glutathionyl)Acetyl-Chloride:Glutathione 2-(S-Glutathionyl)Acetyltransferase, EC 2.5.1.18
   GSH + 2-(S-Glutathionyl)acetyl chloride ⇌ 2-(S-Glutathionyl)acetyl glutathione + H+ + Cl-  (cytosol)
   Genes: reu:Reut_A1487 or abs:AZOBR_p1130155

5. Chloroacetyl-Chloride:Glutathione S-Chloroacetyltransferase, EC 2.5.1.18
   Chloroacetyl chloride + GSH ⇌ S-(2-Chloroacetyl)glutathione + H+ + Cl-  (cytosol)
   Genes: reu:Reut_A1487 or abs:AZOBR_p1130155

6. 1-Nitro-5-Hydroxy-6-Glutathionyl-5,6-Dihydronaphthalene Glutathione-Lyase (Epoxide-Forming), EC 2.5.1.18
   1-Nitronaphthalene-5,6-oxide + GSH ⇌ 1-Nitro-5-hydroxy-6-glutathionyl-5,6-dihydronaphthalene  (cytosol)
   Genes: reu:Reut_A1487 or abs:AZOBR_p1130155

7. 1-Nitro-7-Hydroxy-8-Glutathionyl-7,8-Dihydronaphthalene Glutathione-Lyase (Epoxide-Forming), EC 2.5.1.18
   1-Nitronaphthalene-7,8-oxide + GSH ⇌ 1-Nitro-7-hydroxy-8-glutathionyl-7,8-dihydronaphthalene  (cytosol)
   Genes: reu:Reut_A1487 or abs:AZOBR_p1130155

8. 2,3-Dihydro-2-S-Glutathionyl-3-Hydroxy Bromobenzene Glutathione-Lyase (Epoxide-Forming), EC 2.5.1.18
   Bromobenzene-2,3-oxide + GSH ⇌ 2,3-Dihydro-2-S-glutathionyl-3-hydroxy bromobenzene  (cytosol)
   Genes: reu:Reut_A1487 or abs:AZOBR_p1130155

9. 7,8-dihydro-7-hydroxy-8-S-glutathionyl-benzo[a]pyrene hydrolase, EC 2.5.1.18
   Benzo[a]pyrene-cis-7,8-dihydrodiol + GSH ⇌ 7,8-Dihydro-7-hydroxy-8-S-glutathionyl-benzo[a]pyrene + H2O  (cytosol)
   Genes: reu:Reut_A1487 or abs:AZOBR_p1130155

10. (1S)-Hydroxy-(2S)-Glutathionyl-1,2-Dihydronaphthalene Glutathione-Lyase (Epoxide-Forming), EC 2.5.1.18
   (1S,2R)-Naphthalene epoxide + GSH ⇌ (1S)-Hydroxy-(2S)-glutathionyl-1,2-dihydronaphthalene  (cytosol)
   Genes: reu:Reut_A1487 or abs:AZOBR_p1130155

11. S-(2,2-Dichloro-1-Hydroxy)Ethyl-Glutathione 2,2-Dichloroacetaldehyde-Lyase (Glutathione-Forming), EC 2.5.1.18
   2,2-Dichloroacetaldehyde + GSH ⇌ S-(2,2-Dichloro-1-hydroxy)ethyl glutathione  (cytosol)
   Genes: reu:Reut_A1487 or abs:AZOBR_p1130155

12. 4,5-Dihydro-4-Hydroxy-5-S-Glutathionyl-Benzo[A]Pyrene Glutathione-Lyase (Epoxide-Forming), EC 2.5.1.18
   Benzo[a]pyrene-4,5-oxide + GSH ⇌ 4,5-Dihydro-4-hydroxy-5-S-glutathionyl-benzo[a]pyrene  (cytosol)
   Genes: reu:Reut_A1487 or abs:AZOBR_p1130155

13. 2-Bromoacetaldehyde:Glutathione S-(Formylmethyl)Transferase, EC 2.5.1.18
   2-Bromoacetaldehyde + GSH ⇌ HBr + S-(Formylmethyl)glutathione + H+  (cytosol)
   Genes: reu:Reut_A1487 or abs:AZOBR_p1130155

14. 1,2-Dibromoethane:Glutathione Ethylenetransferase, EC 2.5.1.18
   1,2-Dibromoethane + GSH ⇌ Glutathione episulfonium ion + H+ + 2 HBr  (cytosol)
   Genes: reu:Reut_A1487 or abs:AZOBR_p1130155

15. (1R)-Glutathionyl-(2R)-Hydroxy-1,2-Dihydronaphthalene Glutathione-Lyase (Epoxide-Forming), EC 2.5.1.18
   GSH + (1S,2R)-Naphthalene epoxide ⇌ (1R)-Glutathionyl-(2R)-hydroxy-1,2-dihydronaphthalene  (cytosol)
   Genes: reu:Reut_A1487 or abs:AZOBR_p1130155

16. 3,4-Dihydro-3-Hydroxy-4-S-Glutathionyl Bromobenzene Glutathione-Lyase (Epoxide-Forming), EC 2.5.1.18
   Bromobenzene-3,4-oxide + GSH ⇌ 3,4-Dihydro-3-hydroxy-4-S-glutathionyl bromobenzene  (cytosol)
   Genes: reu:Reut_A1487 or abs:AZOBR_p1130155

17. 1-Nitro-5-Glutathionyl-6-Hydroxy-5,6-Dihydronaphthalene Glutathione-Lyase (Epoxide-Forming), EC 2.5.1.18
   GSH + 1-Nitronaphthalene-5,6-oxide ⇌ 1-Nitro-5-glutathionyl-6-hydroxy-5,6-dihydronaphthalene  (cytosol)
   Genes: reu:Reut_A1487 or abs:AZOBR_p1130155

18. (1R)-Hydroxy-(2R)-Glutathionyl-1,2-Dihydronaphthalene Glutathione-Lyase (Epoxide-Forming), EC 2.5.1.18
   (1R,2S)-Naphthalene epoxide + GSH ⇌ (1R)-Hydroxy-(2R)-glutathionyl-1,2-dihydronaphthalene  (cytosol)
   Genes: reu:Reut_A1487 or abs:AZOBR_p1130155

19. 1-Nitro-7-Glutathionyl-8-Hydroxy-7,8-Dihydronaphthalene Glutathione-Lyase (Epoxide-Forming), EC 2.5.1.18
   GSH + 1-Nitronaphthalene-7,8-oxide ⇌ 1-Nitro-7-glutathionyl-8-hydroxy-7,8-dihydronaphthalene  (cytosol)
   Genes: reu:Reut_A1487 or abs:AZOBR_p1130155

Genes: reu:Reut_A1487, abs:AZOBR_p1130155